# De Novo Triacylglycerol Biosynthesis TG(19:0/21:0/13:0) (SMP0026251, PW027126)

Organism: Homo sapiens
Category: Metabolic

## Description
A triglyceride (TG, triacylglycerol, TAG, or triacylglyceride) is an ester derived from glycerol and three fatty acids. Triglycerides are the main constituents of body fat in humans and other animals, as well as vegetable fat. They are also present in the blood to enable the bidirectional transference of adipose fat and blood glucose from the liver, and are a major component of human skin oils. (Wikipedia) De novo biosynthesis of triglycerides is also known as the phosphatidic acid pathway, and it is mainly associated with the liver and adipose tissue. All membrane-localized enzymes are coloured dark green in the image. First, dihydroxyacetone phosphate (or glycerone phosphate) from glycolysis is used by the cytosolic enzyme glycerol-3-phosphate dehydrogenase [NAD(+)] to synthesize sn-glycerol 3-phosphate. Second, the mitochondrial outer membrane enzyme glycerol-3-phosphate acyltransferase esterifies an acyl-group to the sn-1 position of sn-glycerol 3-phosphate to form 1-acyl-sn-glycerol 3-phosphate (lysophosphatidic acid or LPA). The next three steps are localized to the endoplasmic reticulum membrane. The enzyme 1-acyl-sn-glycerol-3-phosphate acyltransferase converts LPA into phosphatidic acid (1,2-diacyl-sn-glycerol 3-phosphate) by esterifying an acyl-group to the sn-2 position of the glycerol backbone. Next, magnesium-dependent phosphatidate phosphatase catalyzes the conversion of phosphatidic acid into diacylglycerol. Last, the enzyme diacylglycerol O-acyltransferase synthesizes triacylglycerol from diacylglycerol and a fatty acyl-CoA.

## Proteins
Glycerol-3-phosphate acyltransferase 1, mitochondrial (GPAM, Q9HCL2); Glycerol-3-phosphate dehydrogenase [NAD(+)], cytoplasmic (GPD1, P21695); 1-acyl-sn-glycerol-3-phosphate acyltransferase alpha (AGPAT1, Q99943); Diacylglycerol O-acyltransferase 1 (DGAT1, O75907); Phosphatidate phosphatase LPIN1 (LPIN1, Q14693)

## Metabolites
Coenzyme A; DG(19:0/21:0/0:0); Dihydroxyacetone phosphate; Glycerol 3-phosphate; Heneicosanoyl-CoA; Hydrogen Ion; LPA(19:0/0:0); NAD; NADH; Nonadecanoyl-CoA; PA(19:0/21:0); Phosphate; TG(19:0/21:0/13:0); Tridecanoyl-CoA; Water

## Reactions
1. NADH + Dihydroxyacetone phosphate + Hydrogen Ion => NAD + Glycerol 3-phosphate; catalysed by Glycerol-3-phosphate dehydrogenase [NAD(+)], cytoplasmic (GPD1)
2. Nonadecanoyl-CoA + Glycerol 3-phosphate => Coenzyme A + LPA(19:0/0:0); catalysed by Glycerol-3-phosphate acyltransferase 1, mitochondrial (GPAM)
3. Heneicosanoyl-CoA + LPA(19:0/0:0) => Coenzyme A + PA(19:0/21:0); catalysed by 1-acyl-sn-glycerol-3-phosphate acyltransferase alpha (AGPAT1)
4. Water + PA(19:0/21:0) => DG(19:0/21:0/0:0) + Phosphate; catalysed by Phosphatidate phosphatase LPIN1 (LPIN1)
5. DG(19:0/21:0/0:0) + Tridecanoyl-CoA => Coenzyme A + TG(19:0/21:0/13:0); catalysed by Diacylglycerol O-acyltransferase 1 (DGAT1)

## Linked pathways
Glycolysis via Dihydroxyacetone phosphate

## References
PMID 18238778, PMID 21873652, PMID 16214399, PMID 8944226, PMID 24549054, PMID 7772607, PMID 14702039, PMID 17974005